Synthesis and degradation of ketone bodies in Achromobacter
Subsystem of Bordetella_SEED_model (cristalzucsd/Achromobacter_xylosoxidans), a genome-scale metabolic model of Achromobacter. It holds 3 reactions and 8 genes.
The model file names no subsystems; reactions are grouped by the subsystem or pathway that their identifiers have in BiGG, VMH, KEGG or MetaCyc, so a group may be only a fragment of its pathway.

1. 3 Hydroxybutanoate NAD plus oxidoreductase, EC 1.1.1.30
   NAD + (R)-3-Hydroxybutanoate <=> H+ + NADH + Acetoacetate  (cytosol_0)
   Genes: fig or 222.273.peg.1215 or fig or 222.273.peg.618 or fig or 222.273.peg.5515 or fig or 222.273.peg.5819
   Note: PROTEIN_ASSOCIATION:(fig|222.273.peg.1215 or fig|222.273.peg.618 or fig|222.273.peg.5515 or fig|222.273.peg.5819)

2. succinyl CoA acetoacetate CoA transferase, EC 2.8.3.5
   Succinyl-CoA + Acetoacetate <=> Acetoacetyl-CoA + Succinate  (cytosol_0)
   Genes: fig or 222.273.peg.1444 or fig or 222.273.peg.1443
   Note: PROTEIN_ASSOCIATION:(fig|222.273.peg.1444 or fig|222.273.peg.1443)

3. S 3 hydroxy 3 methylglutaryl CoA acetoacetate lyase acetyl CoA forming, EC 4.1.3.4
   HMG-CoA <=> Acetyl-CoA + Acetoacetate  (cytosol_0)
   Genes: fig or 222.273.peg.5719
   Note: PROTEIN_ASSOCIATION:fig|222.273.peg.5719